Cysteine and methionine metabolism in Mycobacterium bohemicum
Subsystem of 56425.4 (emmamglass/ProbioticsAndWomensHealth), a genome-scale metabolic model of Mycobacterium bohemicum. It holds 24 reactions and 33 genes.
The model file names no subsystems; reactions are grouped by the subsystem or pathway that their identifiers have in BiGG, VMH, KEGG or MetaCyc, so a group may be only a fragment of its pathway.
Identifiers like mpl:Mpal_1220 are KEGG genes, often of other species, which seem to stand in for this genome's matching genes.

- L-Serine + Acetyl-CoA ⇌ CoA + O-Acetyl-L-serine in the cytosol. Serine Acetyltransferase (EC 2.3.1.30), encoded by mpl:Mpal_1220 or mav:MAV_2051.
- H2S + O-Acetyl-L-serine → Acetate + L-Cysteine in the cytosol. Cysteine Synthase (EC 2.5.1.47, 2.5.1.65), encoded by mtu:Rv2334 or mit:OCO_03890 or pfla:Pflav_073950.
- O2 + L-Cysteine ⇌ 3-Sulfinoalanine + H+ in the cytosol. Cysteine Dioxygenase (EC 1.13.11.20), encoded by msd:MYSTI_00948.
- 2-Oxoglutarate + 3-Sulfinoalanine ⇌ 3-Sulfinopyruvate + L-Glutamate in the cytosol. 3-Sulfino-L-Alanine:2-Oxoglutarate Aminotransferase (EC 2.6.1.1), encoded by dge:Dgeo_1627.
- 2-Oxoglutarate + L-Cysteate ⇌ 3-Sulfopyruvate + L-Glutamate in the cytosol. L-Cysteate:2-oxoglutarate aminotransferase (EC 2.6.1.1), encoded by dge:Dgeo_1627.
- L-Glutamate + Mercaptopyruvate ⇌ 2-Oxoglutarate + L-Cysteine in the cytosol. CGT (EC 2.6.1.1, 2.6.1.3), encoded by dge:Dgeo_1627.
- H2O + L-Cysteine → NH3 + Pyruvate + H+ + H2S in the cytosol. L-Cysteine Hydrogen-Sulfide-Lyase (Deaminating; Pyruvate-Forming) (EC 4.1.99.1, 4.4.1.1, 4.4.1.28), encoded by tta:Theth_1508 or mmm:W7S_09830.
- L-Cystine + H2O ⇌ Thiocysteine + NH3 + Pyruvate in the cytosol. L-Cystine L-Cysteine-Lyase (Deaminating) (EC 4.4.1.1, 4.4.1.8), encoded by tta:Theth_1508 or mmm:W7S_09830.
- Mercaptopyruvate + Sulfite ⇌ Pyruvate + H2S2O3 in the cytosol. 3-Mercaptopyruvate:cyanide sulfurtransferase (EC 2.8.1.2), encoded by mpa:MAP_3402 or gob:Gobs_1776 or bri:FDF13_08965 or mshg:MSG_03223 or mhad:B586_05420 or rop:ROP_30000.
- H2S + O-Acetyl-L-homoserine → Acetate + Homocysteine in the cytosol. O-Acetyl-L-Homoserine:Hydrogen Sulfide S-(3-Amino-3-Carboxypropyl)Transferase (EC 2.5.1.49, 4.2.99.10), encoded by mav:MAV_4315.
- S-Adenosyl-homocysteine + H2O ⇌ Homocysteine + Adenosine in the cytosol. ADENOSYLHOMOCYSTEINASE-RXN (EC 3.3.1.1), encoded by mit:OCO_40700 or osp:Odosp_1429.
- Homocysteine + 5-Methyltetrahydrofolate ⇌ L-Methionine + Tetrahydrofolate in the cytosol. 5-Methyltetrahydrofolate:L-homocysteine S-methyltransferase (EC 2.1.1.13), encoded by daa:AKL17_2636 or mjl:Mjls_3161 or gpi:GPICK_02885.
- H2O + ATP + L-Methionine → Phosphate + PPi + S-Adenosyl-L-methionine + H+ in the cytosol. Methionine Adenosyltransferase (EC 2.5.1.6), encoded by mhad:B586_13535.
- DNA cytosine + S-Adenosyl-L-methionine ⇌ DNA 5-methylcytosine + S-Adenosyl-homocysteine + H+ in the cytosol. DNA (cytosine-5-)-methyltransferase (EC 2.1.1.37), encoded by god:GKZ92_02890 or amij:EQM06_00700 or ank:AnaeK_3948.
- L-Cysteine + O-Acetyl-L-homoserine → Acetate + H+ + Cystathionine in the cytosol. O-Acetyl-L-Homoserine Succinate-Lyase (Adding Cysteine) (EC 2.5.1.48), encoded by mshg:MSG_03946.
- L-Cysteine + O-Succinyl-L-homoserine → Succinate + H+ + (2R)-2-azaniumyl-4-{[(2R)-2-azaniumyl-2-carboxylatoethyl]sulfanyl}butanoate in the cytosol. O-Succinylhomoserine (Thiol)-Lyase (EC 2.5.1.48, 4.2.99.9), encoded by mshg:MSG_03946.
- (2R)-2-azaniumyl-4-{[(2R)-2-azaniumyl-2-carboxylatoethyl]sulfanyl}butanoate + H2O → NH3 + Pyruvate + Homocysteine in the cytosol. Beta-cystathionase (EC 4.4.1.8), encoded by tta:Theth_1508 or mmm:W7S_09830.
- (2R)-3-Sulfolactate + NAD ⇌ NADH + H+ + 3-Sulfopyruvate in the cytosol. (R)-2-hydroxyacid:NAD+ oxidoreductase (EC 1.1.1.272, 1.1.1.337), encoded by mkn:MKAN_06865.
- methylthioribose-1-phosphate + Adenine → Phosphate + 5-Methylthioadenosine in the cytosol. S-Methyl-5'-Thioadenosine:Phosphate S-Methyl-5-Thio-Alpha-D-Ribosyl-Transferase (EC 2.4.2.28), encoded by thef:E1B22_09150 or mav:MAV_4610 or tmr:Tmar_1098.
- S-Adenosylmethioninamine + Putrescine ⇌ 5-Methylthioadenosine + Spermidine + H+ in the cytosol. Putrescine Aminopropyltransferase (EC 2.5.1.16), encoded by mav:MAV_3480.
- Spermine + H+ + 5-Methylthioadenosine ⇌ Spermidine + S-Adenosylmethioninamine in the cytosol. S-Adenosylmethioninamine:Spermidine 3-Aminopropyltransferase (EC 2.5.1.16, 2.5.1.22), encoded by mav:MAV_3480.
- L-Homoserine + Succinyl-CoA → O-Succinyl-L-homoserine + CoA in the cytosol. Homoserine O-Succinyltransferase (EC 2.3.1.46), encoded by mshg:MSG_01089 or ssyi:EKG83_28255.
- H2O + O-Succinyl-L-homoserine → NH3 + Succinate + H+ + 2-Oxobutyrate in the cytosol. METBALT-RXN (EC 2.5.1.48, 4.3.1.-), encoded by mshg:MSG_03946.
- Acetyl-CoA + L-Homoserine → O-Acetyl-L-homoserine + CoA in the cytosol. Acetyl-CoA:L-homoserine O-acetyltransferase (EC 2.3.1.31), encoded by mshg:MSG_01089 or ssyi:EKG83_28255.